Path2Models BMID000000142795: Arginine and proline metabolism
Organism: Candidatus Kinetoplastibacterium crithidii TCC036E
7 reactions and 6 genes.
The model assigns no subsystems; reactions are grouped by the KEGG pathway of their KEGG reaction, so a group may be only a fragment of its pathway. Arrows are two-way because the pipeline did not curate directions.

- H(+) + CoA + N-acetyl-L-glutamate(2-) <-> acetyl-CoA(4-) + L-glutamate in the intracellular. acetyl-CoA:L-glutamate N-acetyltransferase (EC 2.1.4.1, 2.3.1.1), encoded by CDEE_0289 or CDEE_0432.
- 2-oxoglutarate + N(2)-acetyl-L-ornithine zwitterion <-> 2-acetamido-5-oxopentanoate + L-glutamate in the intracellular. N2-Acetyl-L-ornithine:2-oxoglutarate aminotransferase (EC 2.6.1.11), encoded by CDEE_0217.
- H(+) + N-acetyl-L-gamma-glutamyl phosphate(3-) + NADPH <-> 2-acetamido-5-oxopentanoate + NADP(+) + phosphate in the intracellular. N-acetyl-L-glutamate-5-semialdehyde:NADP+ 5-oxidoreductase (phosphrylating) (EC 1.2.1.38), encoded by CDEE_0037.
- L-ornithinium(1+) + N-acetyl-L-glutamate(2-) <-> N(2)-acetyl-L-ornithine zwitterion + L-glutamate in the intracellular. N2-Acetyl-L-ornithine:L-glutamate N-acetyltransferase (EC 2.3.1.35), encoded by CDEE_0289.
- H2O + N(2)-acetyl-L-ornithine zwitterion <-> L-ornithinium(1+) + acetate in the intracellular. N2-Acetyl-L-ornithine amidohydrolase (EC 3.5.1.14, 3.5.1.16), encoded by CDEE_0289.
- ATP + N-acetyl-L-glutamate(2-) <-> N-acetyl-L-gamma-glutamyl phosphate(3-) + ADP in the intracellular. ATP:N-acetyl-L-glutamate 5-phosphotransferase (EC 2.7.2.8), encoded by CDEE_0096.
- H(+) + L-argininium(1+) <-> CO(2) + agmatinium(2+) in the intracellular. L-arginine carboxy-lyase (agmatine-forming) (EC 4.1.1.19), encoded by CDEE_0314.